A KEGG organism pathway
Organism: Rhodococcus sp. DK17 (Prokaryotes > Bacteria > Actinomycetota > Rhodococcus)
The steps and any description are KEGG's general ones. This genome's genes are matched to them by orthology.
Only part of this genome's gene assignments is listed here.

[Reaction sequence 1]
1. D-Ribulose 5-phosphate + Formaldehyde <=> D-arabino-Hex-3-ulose 6-phosphate (R05338, EC 4.1.2.43). Catalysed by 3-hexulose-6-phosphate synthase: hxlA (PST05_02425).
2. D-arabino-Hex-3-ulose 6-phosphate <=> D-Fructose 6-phosphate (R05339, EC 5.3.1.27). Catalysed by 6-phospho-3-hexuloisomerase: hxlB (PST05_02420).
3. D-Fructose 6-phosphate => D-Fructose 1,6-bisphosphate. ATP + D-Fructose 6-phosphate <=> ADP + D-Fructose 1,6-bisphosphate (R00756, EC 2.7.1.11). Catalysed by 6-phosphofructokinase 2: PST05_00295.
4. D-Fructose 1,6-bisphosphate <=> D-Glyceraldehyde 3-phosphate. D-Fructose 1,6-bisphosphate <=> Glycerone phosphate + D-Glyceraldehyde 3-phosphate (R01068, EC 4.1.2.13). Catalysed by fructose-bisphosphate aldolase, class II: fbaA (PST05_28190).

[Reaction sequence 2 (genes listed for only part of it)]
1. D-Fructose 6-phosphate + D-Glyceraldehyde 3-phosphate <=> D-Erythrose 4-phosphate + D-Xylulose 5-phosphate (R01067, EC 2.2.1.1). Catalysed by transketolase: tkt (PST05_36380).
2. D-Erythrose 4-phosphate + D-Fructose 6-phosphate <=> Sedoheptulose 7-phosphate + D-Glyceraldehyde 3-phosphate. Sedoheptulose 7-phosphate + D-Glyceraldehyde 3-phosphate <=> D-Erythrose 4-phosphate + D-Fructose 6-phosphate (R08575, EC 2.2.1.2). Catalysed by transaldolase: tal (PST05_36375), tal (PST05_37155), tal (PST05_41105).
3. Sedoheptulose 7-phosphate + D-Glyceraldehyde 3-phosphate <=> D-Ribose 5-phosphate + D-Xylulose 5-phosphate (R01641, EC 2.2.1.1). Catalysed by transketolase: tkt.
4. D-Xylulose 5-phosphate <=> D-Ribulose 5-phosphate. Reaction R01529.
5. D-Ribulose 5-phosphate <=> D-Ribose 5-phosphate. D-Ribose 5-phosphate <=> D-Ribulose 5-phosphate (R01056, EC 5.3.1.6). Catalysed by ribose 5-phosphate isomerase B: PST05_07065.

[Reaction sequence 3 (genes listed for only part of it)]
1. beta-D-Glucose 6-phosphate => D-Glucono-1,5-lactone 6-phosphate. Reaction R02736.
2. D-Glucono-1,5-lactone 6-phosphate => 6-Phospho-D-gluconate. D-Glucono-1,5-lactone 6-phosphate + H2O <=> 6-Phospho-D-gluconate (R02035, EC 3.1.1.31). Catalysed by 6-phosphogluconolactonase: pgl (PST05_36360).
3. 6-Phospho-D-gluconate => 2-Dehydro-3-deoxy-6-phospho-D-gluconate. 6-Phospho-D-gluconate <=> 2-Dehydro-3-deoxy-6-phospho-D-gluconate + H2O (R02036, EC 4.2.1.12). Catalysed by phosphogluconate dehydratase: edd (PST05_12025).
4. 2-Dehydro-3-deoxy-6-phospho-D-gluconate <=> D-Glyceraldehyde 3-phosphate + Pyruvate. Reaction R05605.

[Reaction sequence 4 (genes listed for only part of it)]
1. beta-D-Glucose 6-phosphate => D-Glucono-1,5-lactone 6-phosphate. Reaction R02736 or R10907.
2. D-Glucono-1,5-lactone 6-phosphate => 6-Phospho-D-gluconate. Reaction R02035 (pgl), as in step 2 of reaction sequence 3.
3. 6-Phospho-D-gluconate => D-Ribulose 5-phosphate. 6-Phospho-D-gluconate + NADP+ <=> D-Ribulose 5-phosphate + CO2 + NADPH + H+ (R01528, EC 1.1.1.44). Catalysed by 6-phosphogluconate dehydrogenase: gnd (PST05_02735), gnd (PST05_18690), gndA (PST05_36675). Alternatively: 6-Phospho-D-gluconate + NAD+ <=> D-Ribulose 5-phosphate + CO2 + NADH + H+ (R10221, EC 1.1.1.343). Catalysed by 6-phosphogluconate dehydrogenase: gnd, gndA.
4. D-Ribulose 5-phosphate <=> D-Xylulose 5-phosphate. Reaction R01529.
5. From the product of step 3: D-Ribulose 5-phosphate <=> D-Ribose 5-phosphate. Reaction R01056 (PST05_07065), as in step 5 of reaction sequence 2.
6. D-Ribose 5-phosphate + D-Xylulose 5-phosphate <=> Sedoheptulose 7-phosphate + D-Glyceraldehyde 3-phosphate. Reaction R01641 (tkt), as in step 3 of reaction sequence 2.
7. Sedoheptulose 7-phosphate + D-Glyceraldehyde 3-phosphate <=> D-Erythrose 4-phosphate + D-Fructose 6-phosphate. Reaction R08575 (tal), as in step 2 of reaction sequence 2.
8. D-Erythrose 4-phosphate + D-Xylulose 5-phosphate <=> D-Fructose 6-phosphate + D-Glyceraldehyde 3-phosphate. Reaction R01067 (tkt), as in step 1 of reaction sequence 2.
9. D-Fructose 6-phosphate <=> alpha-D-Glucose 6-phosphate. alpha-D-Glucose 6-phosphate <=> D-Fructose 6-phosphate (R13199, EC 5.3.1.9). Catalysed by glucose-6-phosphate isomerase: pgi (PST05_28355).
10. alpha-D-Glucose 6-phosphate <=> beta-D-Glucose 6-phosphate (R02739, EC 5.3.1.9). Catalysed by glucose-6-phosphate isomerase: pgi.

[Further reactions]
- D-Fructose 1,6-bisphosphate => D-Fructose 6-phosphate. D-Fructose 1,6-bisphosphate + H2O <=> D-Fructose 6-phosphate + Orthophosphate (R00762, EC 3.1.3.11). Catalysed by fructose-1,6-bisphosphatase II: glpX (PST05_29870).
- alpha-D-Glucose 6-phosphate <=> beta-D-Fructose 6-phosphate (R02740, EC 5.3.1.9). Catalysed by glucose-6-phosphate isomerase: pgi.
- D-Gluconic acid => 6-Phospho-D-gluconate. ATP + D-Gluconic acid <=> ADP + 6-Phospho-D-gluconate (R01737, EC 2.7.1.12). Catalysed by gluconokinase: PST05_16890.
- alpha-D-Ribose 1-phosphate <=> D-Ribose 5-phosphate (R01057, EC 5.4.2.2). Catalysed by phosphoglucomutase: pgm (PST05_32720).

Name of this pathway: Pentose phosphate pathway - Rhodococcus sp. DK17
KEGG pathway rhdk00030
Class: Metabolism > Carbohydrate metabolism

[Modules complete in this genome]
- Formaldehyde assimilation, ribulose monophosphate pathway (M00345)
- Pentose phosphate pathway, non-oxidative phase, fructose-6P => ribose-5P (M00007)
- Entner-Doudoroff pathway, glucose-6P => glyceraldehyde-3P + pyruvate (M00008)
